One subsystem of GCF_027695885.1 (pascalaldo/bigg_models_data), a genome-scale metabolic model of an organism or community that the file does not name: 6 reactions and 12 genes.
The model file names no subsystems; reactions are grouped by the subsystem or pathway that their identifiers have in BiGG, VMH, KEGG or MetaCyc, so a group may be only a fragment of its pathway.

1. UDP N acetylglucosamine diphosphorylase, EC 2.7.7.23
   N-Acetyl-D-glucosamine 1-phosphate + H+ + UTP ⇌ Diphosphate + UDP-N-acetyl-D-galactosamine  (cytosol)
   Genes: CLOINNGCF_027695885_05330
   MetaNetX MNXR105047

2. Glutamine synthetase, EC 6.3.1.2
   ATP + L-Glutamate + Ammonium → ADP + L-Glutamine + H+ + Phosphate  (cytosol)
   Genes: CLOINNGCF_027695885_06940 or CLOINNGCF_027695885_19830
   Rhea 16169, 16170; KEGG R00253; MetaNetX MNXR100024

3. Glutaminase, EC 1.4.1.13, 1.4.7.1, 3.5.1.2, 3.5.1.38, 4.3.3.6, 6.3.4.2, 6.3.5.2, 6.3.5.4, 6.3.5.5
   L-Glutamine + H2O → L-Glutamate + Ammonium  (cytosol)
   Genes: CLOINNGCF_027695885_02905 or CLOINNGCF_027695885_11275
   Rhea 15889, 15890; KEGG R00256; MetaNetX MNXR100030

4. Glutamate dehydrogenase (NADP), EC 1.4.1.13, 1.4.1.3, 1.4.1.4
   L-Glutamate + H2O + NADP+ ⇌ 2-Oxoglutarate + H+ + NADPH + Ammonium  (cytosol)
   Genes: CLOINNGCF_027695885_10425 or CLOINNGCF_027695885_19850
   Rhea 11612, 11613; KEGG R00248; MetaNetX MNXR100086

5. Glutamate synthase  NADH2, EC 1.4.1.14
   2-Oxoglutarate + L-Glutamine + H+ + NADH → 2 L-Glutamate + NAD+  (cytosol)
   Genes: CLOINNGCF_027695885_02905 or (CLOINNGCF_027695885_17695 and CLOINNGCF_027695885_19835 and CLOINNGCF_027695885_19840 and CLOINNGCF_027695885_19845)
   Rhea 13753, 13754; KEGG R00093; MetaNetX MNXR100289

6. Glutamate synthase (NADPH), EC 1.4.1.13
   2-Oxoglutarate + L-Glutamine + H+ + NADPH → 2 L-Glutamate + NADP+  (cytosol)
   Genes: CLOINNGCF_027695885_02905 or CLOINNGCF_027695885_19840 or (CLOINNGCF_027695885_07220 and CLOINNGCF_027695885_19840)
   Rhea 15501, 15502; KEGG R00114; MetaNetX MNXR100291

Subsystem: Glutamate metabolism